One subsystem of AGORA2 Enterococcus faecalis ERV93, a genome-scale metabolic model of Enterococcus faecalis ERV93, version 2.01: 5 reactions and 6 genes.

reaction | equation | compartment | EC | gene rule | PMID
GD1b synthase | CMP-N-acetyl-beta-neuraminate(2-) + ganglioside GM1 <=> CMP + GD1b + H+ | cytosol | - | HMPREF1343_RS13390 | -
GD2 synthase | N-Acetyl-D-galactosaminyl-1,4-beta-N-acetylneuraminyl-2,3-alpha-D- galactosyl-1,4-beta-D-glucosylceramide + CMP-N-acetyl-beta-neuraminate(2-) <=> CMP + GD2 + H+ | cytosol | - | HMPREF1343_RS13390 | -
GQ1 synthase | CMP-N-acetyl-beta-neuraminate(2-) + GT1a <=> CMP + GQ1 + H+ | cytosol | - | HMPREF1343_RS13390 | -
GT1b synthase | CMP-N-acetyl-beta-neuraminate(2-) + N-acetylneuraminosyl-D-galactosyl-N-acetyl-D-galactosaminyl-(N-acetylneuraminosyl)-D-galactosyl-D-glucosylceramide dianion <=> CMP + GT1b + H+ | cytosol | - | HMPREF1343_RS13390 | -
Sialidase, Cytosol (Neu2) | GT1b + H2O => N-acetylneuraminate + GD1b | cytosol | - | HMPREF1343_RS09225 or WP_010715114.1 or HMPREF1343_RS10795 or HMPREF1343_RS09250 or HMPREF1343_RS13575 | -

Subsystem: O-glycan degradation